Organism: Mus musculus
Category: Metabolic
Propagated by homology from PW039004

Description
A triglyceride (TG, triacylglycerol, TAG, or triacylglyceride) is an ester derived from glycerol and three fatty acids. Triglycerides are the main constituents of body fat in humans and other animals, as well as vegetable fat. They are also present in the blood to enable the bidirectional transference of adipose fat and blood glucose from the liver, and are a major component of human skin oils. (Wikipedia) De novo biosynthesis of triglycerides is also known as the phosphatidic acid pathway, and it is mainly associated with the liver and adipose tissue. All membrane-localized enzymes are coloured dark green in the image. First, dihydroxyacetone phosphate (or glycerone phosphate) from glycolysis is used by the cytosolic enzyme glycerol-3-phosphate dehydrogenase [NAD(+)] to synthesize sn-glycerol 3-phosphate. Second, the mitochondrial outer membrane enzyme glycerol-3-phosphate acyltransferase esterifies an acyl-group to the sn-1 position of sn-glycerol 3-phosphate to form 1-acyl-sn-glycerol 3-phosphate (lysophosphatidic acid or LPA). The next three steps are localized to the endoplasmic reticulum membrane. The enzyme 1-acyl-sn-glycerol-3-phosphate acyltransferase converts LPA into phosphatidic acid (1,2-diacyl-sn-glycerol 3-phosphate) by esterifying an acyl-group to the sn-2 position of the glycerol backbone. Next, magnesium-dependent phosphatidate phosphatase catalyzes the conversion of phosphatidic acid into diacylglycerol. Last, the enzyme diacylglycerol O-acyltransferase synthesizes triacylglycerol from diacylglycerol and a fatty acyl-CoA.

Proteins
Glycerol-3-phosphate dehydrogenase [NAD(+)], cytoplasmic (Gpd1, P13707)

Metabolites
Anteisoheneicosanoyl-CoA; Coenzyme A; DG(a-21:0/19:0/0:0); Dihydroxyacetone phosphate; Glycerol 3-phosphate; Hydrogen Ion; LysoPA(a-21:0/0:0); NAD; NADH; Nonadecanoyl-CoA; PA(a-21:0/19:0); Phosphate; Tetradecanoyl-CoA ; TG(a-21:0/19:0/14:0); Water

Reactions among these elements
1. Dihydroxyacetone phosphate + NADH => Glycerol 3-phosphate + NAD; enzyme: Glycerol-3-phosphate dehydrogenase [NAD(+)], cytoplasmic (Gpd1)
2. Anteisoheneicosanoyl-CoA + Glycerol 3-phosphate => Coenzyme A + LysoPA(a-21:0/0:0); enzyme: Glycerol-3-phosphate acyltransferase (Gpam)
3. LysoPA(a-21:0/0:0) + Nonadecanoyl-CoA => Coenzyme A + PA(a-21:0/19:0); enzyme: 1-Acyl-sn-glycerol-3-phosphate acyltransferase
4. PA(a-21:0/19:0) + Water => DG(a-21:0/19:0/0:0) + Phosphate; enzyme: Phosphatidate phosphatase
5. DG(a-21:0/19:0/0:0) + Tetradecanoyl-CoA  => TG(a-21:0/19:0/14:0) + Coenzyme A; enzyme: Diacylglycerol O-acyltransferase

Pathway: De Novo Triacylglycerol Biosynthesis TG(a-21:0/19:0/14:0) (PW147917)